Geraniol degradation in Streptococcus dysgalactiae subsp equisimilis RE378
Subsystem of AGORA2 Streptococcus dysgalactiae subsp equisimilis RE378, a genome-scale metabolic model of Streptococcus dysgalactiae subsp equisimilis RE378, version 2.01. It holds 3 reactions and 5 genes.

- H2O + NAD+ + trans-Citral <-> Geranic acid + 2 H+ + NADH in the cytosol. geranial:NAD+ oxidoreductase, encoded by WP_042357917.1 or GGS_RS05180.
- 3-Hydroxy-5-methylhex-4-enoyl-CoA + NAD+ <-> 5-Methyl-3-oxo-4-hexenoyl-CoA + H+ + NADH in the cytosol. 3-hydroxy-5-methylhex-4-enoyl-CoA:NAD+ oxidoreductase, encoded by GGS_RS07725.
- 3-Hydroxy-3-(4-methylpent-3-en-1-yl)glutaryl-CoA <-> 7-Methyl-3-oxo-6-octenoyl-CoA + Acetate in the cytosol. 3-hydroxy-3-(4-methylpent-3-en-1-yl)glutaryl-CoA acetate-lyase, encoded by GGS_RS09360 or WP_015017421.1.

Genes: WP_042357917.1, GGS_RS05180, GGS_RS07725, GGS_RS09360, WP_015017421.1